AGORA2 Escherichia coli DEC6C: Citric acid cycle
Organism: Escherichia coli DEC6C
24 reactions and 36 genes.

1. aconitase (half-reaction A, Citrate hydro-lyase) (ACONTa), EC 4.2.1.3
   Citrate <-> cis-Aconitate + Water  (cytosol)
   Genes: ECDEC6C_RS01510 or (ECDEC6C_RS07945 and ECDEC6C_RS07945)
   MetaNetX MNXR443

2. aconitase (half-reaction B, Isocitrate hydro-lyase) (ACONTb), EC 4.2.1.3
   cis-Aconitate + Water <-> Isocitrate  (cytosol)
   Genes: ECDEC6C_RS01510 or (ECDEC6C_RS07945 and ECDEC6C_RS07945)
   MetaNetX MNXR30609

3. isocitrate dehydrogenase NAD irreversible (ICDHxi)
   Isocitrate + Nicotinamide adenine dinucleotide -> 2-Oxoglutarate + Carbon dioxide + Nicotinamide adenine dinucleotide - reduced  (cytosol)

4. 2-oxoglutarate dehydrogenase (r0163c), EC 1.2.4.2
   2-Oxoglutarate + proton + Thiamine diphosphate -> 3-Carboxy-1-hydroxypropyl-ThPP + Carbon dioxide  (cytosol)
   Genes: 868162.3.298_13.peg or 868162.3.929_11.peg or 868162.3.930_12.peg
   MetaNetX MNXR70375

5. 3-Carboxy-1-hydroxypropyl-ThPP:lipoamide (3CARLPDH), EC 1.2.4.2
   3-Carboxy-1-hydroxypropyl-ThPP + lipoamide <-> S-Succinyldihydrolipoamide + Thiamine diphosphate  (cytosol)
   Genes: 868162.3.298_13.peg or 868162.3.929_11.peg or 868162.3.930_12.peg
   MetaNetX MNXR79613

6. Isocitrate Dehydrogenase (NADP) (ICDHy), EC 1.1.1.42
   Isocitrate + Nicotinamide adenine dinucleotide phosphate -> 2-Oxoglutarate + Carbon dioxide + Nicotinamide adenine dinucleotide phosphate - reduced  (cytosol)
   Genes: 868162.3.1439_7.peg

7. Isocitrate lyase (ICL), EC 4.1.3.1
   Isocitrate -> glyoxylate + Succinate  (cytosol)
   Genes: 868162.3.4805_41.peg
   MetaNetX MNXR31733

8. succinate dehydrogenase (SUCD1i)
   Flavin adenine dinucleotide oxidized + Succinate -> Flavin adenine dinucleotide reduced + Fumarate  (cytosol)

9. fumarate reductase (FRD2), EC 1.3.99.1
   Fumarate + Menaquinol 8 -> Menaquinone 8 + Succinate  (cytosol)
   Genes: 868162.3.4986_26.peg or 868162.3.4987_24.peg
   MetaNetX MNXR26704

10. succinate dehydrogenase (irreversible) (menaquinone8) (SUCDimq)
   Menaquinone 8 + Succinate -> Fumarate + Menaquinol 8  (cytosol)
   Genes: 868162.3.924_29.peg or 868162.3.925_33.peg

11. fumarate reductase (FRD3), EC 1.3.99.1
   2-Demethylmenaquinol 8 + Fumarate -> 2-Demethylmenaquinone 8 + Succinate  (cytosol)
   Genes: 868162.3.4986_26.peg or 868162.3.4987_24.peg
   MetaNetX MNXR69006

12. succinate dehydrogenase (irreversible) (SUCDi), EC 1.3.5.2
   Ubiquinone-8 + Succinate -> Fumarate + Ubiquinol-8  (cytosol)
   Genes: 868162.3.924_29.peg or 868162.3.925_33.peg
   MetaNetX MNXR69008

13. fumarate reductase (FRD7), EC 1.3.99.1
   Fumarate + Ubiquinol-8 -> Ubiquinone-8 + Succinate  (cytosol)

14. succinyl-CoA synthetase (ADP-forming) (SUCOAS), EC 6.2.1.5
   ATP + Coenzyme A + Succinate <-> ADP + hydrogenphosphate + Succinyl-CoA  (cytosol)
   Genes: 868162.3.931_21.peg or 868162.3.932_20.peg
   MetaNetX MNXR4958

15. succinyl-CoA:enzyme N6-(dihydrolipoyl)lysine S-succinyltransferase, irreversible (r0556ci)
   dihydrolipoamide + Succinyl-CoA -> S-Succinyldihydrolipoamide + Coenzyme A  (cytosol)
   Genes: 868162.3.298_13.peg or 868162.3.929_11.peg or 868162.3.930_12.peg

16. Fumarase (FUM), EC 4.2.1.2
   Fumarate + Water <-> L-malate  (cytosol)
   Genes: 868162.3.2002_36.peg or 868162.3.2003_34.peg or 868162.3.4936_35.peg or 868162.3.4970_36.peg
   Rhea 12463; KEGG R01082; MetaNetX MNXR99705

17. (S)-Malate:FAD oxidoreductase, irreversible (MALFADOi)
   Flavin adenine dinucleotide oxidized + L-malate -> Flavin adenine dinucleotide reduced + Oxaloacetate  (cytosol)
   Genes: ECDEC6C_RS14530 or WP_000758077.1

18. Malate Dehydrogenase (MDH), EC 1.1.1.299, 1.1.1.37
   L-malate + Nicotinamide adenine dinucleotide <-> proton + Nicotinamide adenine dinucleotide - reduced + Oxaloacetate  (cytosol)
   Genes: 868162.3.3987_38.peg
   Rhea 21435; KEGG R00342; MetaNetX MNXR101439

19. ITP oxaloacetate carboxy lyase adding ITP phosphoenolpyruvate forming, irreversible (OAACLi)
   ITP(3-) + Oxaloacetate -> Carbon dioxide + IDP(3-) + Phosphoenolpyruvate  (cytosol)
   Genes: ECDEC6C_RS22045

20. Oxaloacetate synthase, reversible (OAASr), EC 2.3.3.1, 2.3.3.3, 4.1.3.7
   Citrate + Coenzyme A + proton <-> Acetyl-CoA + Water + Oxaloacetate  (cytosol)
   Genes: 868162.3.922.peg
   MetaNetX MNXR1298

21. phosphoenolpyruvate carboxykinase (PPCK), EC 4.1.1.49
   ATP + Oxaloacetate -> ADP + Carbon dioxide + Phosphoenolpyruvate  (cytosol)
   Genes: ECDEC6C_RS20760

22. malic enzyme (NAD) (ME1), EC 1.1.1.38
   L-malate + Nicotinamide adenine dinucleotide -> Carbon dioxide + Nicotinamide adenine dinucleotide - reduced + Pyruvate  (cytosol)
   Genes: WP_050545095.1 or ECDEC6C_RS08860
   MetaNetX MNXR3470

23. Citrate Lyase (CITL), EC 4.1.3.6
   Citrate -> Acetate + Oxaloacetate  (cytosol)
   Genes: ECDEC6C_RS04115 or ECDEC6C_RS04110 or ECDEC6C_RS04120
   Rhea 10763; KEGG R00362; MetaNetX MNXR96731

24. succinate dehyrdogenase (SUCD4), EC 1.3.99.1
   Flavin adenine dinucleotide reduced + Ubiquinone-8 <-> Flavin adenine dinucleotide oxidized + Ubiquinol-8  (cytosol)
   Genes: ((ECDEC6C_RS04685 or ECDEC6C_RS24925) and (ECDEC6C_RS25205 or ECDEC6C_RS24930 or WP_000775540.1 or ECDEC6C_RS04680)) or ECDEC6C_RS04670 or ECDEC6C_RS04675
   MetaNetX MNXR84240

Genes: 868162.3.298_13.peg, 868162.3.929_11.peg, 868162.3.930_12.peg, ECDEC6C_RS01510, ECDEC6C_RS07945, ECDEC6C_RS04115, ECDEC6C_RS04110, ECDEC6C_RS04120, 868162.3.4986_26.peg, 868162.3.4987_24.peg, 868162.3.2002_36.peg, 868162.3.2003_34.peg, 868162.3.4936_35.peg, 868162.3.4970_36.peg, 868162.3.1439_7.peg, 868162.3.4805_41.peg, ECDEC6C_RS14530, WP_000758077.1, 868162.3.3987_38.peg, WP_050545095.1, ECDEC6C_RS08860, ECDEC6C_RS22045, 868162.3.922.peg, ECDEC6C_RS20760, ECDEC6C_RS04685, ECDEC6C_RS24925, ECDEC6C_RS25205, ECDEC6C_RS24930, WP_000775540.1, ECDEC6C_RS04680, ECDEC6C_RS04670, ECDEC6C_RS04675, 868162.3.924_29.peg, 868162.3.925_33.peg, 868162.3.931_21.peg, 868162.3.932_20.peg